Butanoate metabolism in Clostridium cadaveris
Subsystem of 1529.18 (emmamglass/ProbioticsAndWomensHealth), a genome-scale metabolic model of Clostridium cadaveris. It holds 9 reactions and 14 genes.
The model file names no subsystems; reactions are grouped by the subsystem or pathway that their identifiers have in BiGG, VMH, KEGG or MetaCyc, so a group may be only a fragment of its pathway.
Identifiers like csq:CSCA_3621 are KEGG genes, often of other species, which seem to stand in for this genome's matching genes.

1. RXN-8889, EC 2.8.3.-
   4-Hydroxybutanoate + Acetyl-CoA <-> Acetate + 4-Hydroxybutyryl-CoA  (cytosol)
   Genes: csq:CSCA_3621 or arf:AR1Y2_2846

2. Vinylacetyl-CoA delta3-delta2-isomerase, EC 5.3.3.3
   3-Butenoyl-CoA <-> Crotonyl-CoA  (cytosol)
   Genes: acac:EYQ97_04915

3. rxn02527, EC 1.1.1.-
   Butanal + NADH + H+ <-> n-Butanol + NAD  (cytosol)
   Genes: spoa:EQM13_03050 or ctae:BGI42_09815

4. ENZRXN-201-RXN, EC 1.1.1.-
   NADPH + H+ + Butanal <-> NADP + n-Butanol  (cytosol)
   Genes: spoa:EQM13_03050 or ctae:BGI42_09815

5. (S,S)-Butane-2,3-diol:NAD+ oxidoreductase, EC 1.1.1.76
   (S,S)-2,3-Butanediol + NAD <-> NADH + H+ + ACTN  (cytosol)
   Genes: rtr:RTCIAT899_PA00800 or nio:NITINOP_1309 or elm:ELI_0324

6. Acetoin:NAD+ oxidoreductase, EC 1.1.1.-, 1.1.1.304, 1.1.1.5
   ACTN + NAD <-> DTYL + NADH + H+  (cytosol)
   Genes: rtr:RTCIAT899_PA00800 or nio:NITINOP_1309 or elm:ELI_0324

7. butanal dehydrogenase, EC 1.2.1.10, 1.2.1.57, 1.2.1.87
   NAD + CoA + Butanal <-> NADH + H+ + Butyryl-CoA  (cytosol)
   Genes: cbut:ATN24_00765 or cpf:CPF_0895 or blr:BRLA_c026770

8. Butanoyl-Coa:Phosphate Butanoyltransferase, EC 2.3.1.19
   Phosphate + Butyryl-CoA <-> Butanoylphosphate + CoA  (cytosol)
   Genes: ddf:DEFDS_1240 or csq:CSCA_4347

9. Atp:Butanoate 1-Phosphotransferase, EC 2.7.2.7
   Butyrate + ATP <-> ADP + Butanoylphosphate  (cytosol)
   Genes: carg:RSJ17_03990